KBase model GCF_000005845.2, a genome-scale metabolic model of Escherichia coli str. K-12 substr. MG1655: subsystems with one or two reactions
The model file names no subsystems; reactions are grouped by the subsystem or pathway that their identifiers have in BiGG, VMH, KEGG or MetaCyc, so a group may be only a fragment of its pathway.

- H2O + Isochorismate → Pyruvate + 2,3-Dihydroxy-2,3-dihydrobenzoate in the cytosol. Isochorismate pyruvate-hydrolase (EC 3.3.2.1), encoded by entB.
- NAD + 2,3-Dihydroxy-2,3-dihydrobenzoate → NADH + H+ + 2,3-Dihydroxybenzoate in the cytosol. 2,3-dihydro-2,3-dihydroxybenzoate:NAD+ oxidoreductase (EC 1.3.1.28), encoded by entA.
Subsystem: Biosynthesis of siderophore group nonribosomal peptides

- H2O + ATP + GTP + Sulfate ⇌ Phosphate + PPi + GDP + H+ + APS in the cytosol. Sulfate adenyltransferase, encoded by cysN and cysD.
- H2S2O3 + O-Acetyl-L-serine + trdrd → Acetate + H+ + Sulfite + L-Cysteine + trdox in the cytosol. O3-acetyl-L-serine:thiosulfate 2-amino-2-carboxyethyltransferase (reducing, L-cysteine-forming) (EC 2.5.1.47, 2.5.1.49), encoded by cysK.
Subsystem: Cysteine Metabolism

- S-Ribosylhomocysteine → Homocysteine + 4-5-dihydroxy-2-3-pentanedione in the cytosol. S-ribosylhomocysteine lyase (EC 4.4.1.21), encoded by luxS.
Subsystem: S-adenosyl-L-methionine cycle I

- Glycerol-3-phosphate + Ubiquinone-8 → Glycerone-phosphate + Ubiquinol-8 in the cytosol. sn-glycerol 3-phosphate:ubiquinone-8 oxidoreductase (EC 1.1.5.3, 1.1.99.5), encoded by glpD or (glpB and glpA).
- Glycerol-3-phosphate + 2-Demethylmenaquinone 8 → Glycerone-phosphate + 2-Demethylmenaquinol 8 in the cytosol. anaerobic glycerol-3-phosphate dehydrogenase (EC 1.1.5.3, 1.1.99.5), encoded by glpD or (glpB and glpA).
Subsystem: glycerol-3-phosphate to cytochrome bo oxidase electron transfer

- D-Arabinose5-phosphate ⇌ D-Ribulose5-phosphate in the cytosol. D-arabinose-5-phosphate aldose-ketose-isomerase (EC 5.3.1.13), encoded by kdsD.
Subsystem: superpathway of (Kdo)2-lipid A biosynthesis

- H2O + PPi → 2 Phosphate + H+ in the cytosol. diphosphate phosphohydrolase (EC 3.6.1.1), encoded by ppa.
Subsystem: (aminomethyl)phosphonate degradation

- 3 H+ + kdo2-lipid a + ADP-L-glycero-D-manno-heptose ⇌ ADP + heptosyl-kdo2-lipidA in the cytosol. heptosyltransferase I (LPS core synthesis) (EC 2.4.-.-), encoded by waaC.
- ADP-L-glycero-D-manno-heptose + heptosyl-kdo2-lipidA ⇌ ADP + heptosyl-heptosyl-kdo2-lipidA in the cytosol. heptosyltransferase II (LPS core synthesis) (EC 2.-.-.-), encoded by waaF.
Subsystem: Lipid A-core biosynthesis (E. coli K-12)

- Acetyl-CoA + Spermidine → CoA + H+ + N1-Acetylspermidine in the cytosol. Spermidine acetyltransferase (EC 2.3.1.57), encoded by speG.
Subsystem: spermine and spermidine degradation I

- H2O + Inositol 1-phosphate → Phosphate + L-Inositol in the cytosol. 1D-myo-Inositol 1-phosphate phosphohydrolase (EC 3.1.3.25), encoded by suhB.
- H2O + Inositol 4-phosphate → Phosphate + L-Inositol in the cytosol. 1D-myo-Inositol 4-phosphate phosphohydrolase (EC 3.1.3.25), encoded by suhB.
Subsystem: Inositol phosphate metabolism

- S-Dihydroorotate + Menaquinone 8 → Orotate + Menaquinol 8 in the cytosol. dihydroorotic acid (menaquinone-8) (EC 1.3.3.1), encoded by pyrD.
Subsystem: Purine and Pyrimidine Biosynthesis

- Succinyl-CoA + Naphthyl-2-methyl-succinic acid ⇌ Succinate + Naphthyl-2-methyl-succinyl-CoA in the cytosol. rxn04713 (EC 2.8.3.-), encoded by atoA and atoD and ydiF.
Subsystem: Naphthalene degradation

- L-Glutamate + L-3-Cyanoalanine ⇌ H2O + gamma-Glutamyl-beta-cyanoalanine in the cytosol. (5-Glutamyl)-peptide:amino-acid 5-glutamyltransferase (EC 2.3.2.2), encoded by ggt.
Subsystem: Cyanoamino acid metabolism

- Glycerol [cytosol] ⇌ Glycerol [extracellular space]. glycerol transport in/out via diffusion reversible, encoded by glpF.
Subsystem: glycerol degradation I

- NADH + FMN + 2 H+ → NAD + FMNH2 in the cytosol. FMNH2:NAD+ oxidoreductase (EC 1.5.1.-, 1.5.1.29, 1.5.1.39), encoded by ssuE.
Subsystem: Butirosin and neomycin biosynthesis

- Isopentenyldiphosphate + all-trans-Hexaprenyl diphosphate → PPi + H+ + all-trans-Heptaprenyl diphosphate in the cytosol. trans-hexaprenyltranstransferase (EC 2.5.1.-, 2.5.1.30), encoded by ispB.
Subsystem: Teichoic acid biosynthesis

- Glycerol-3-phosphate + strcoa → CoA + 1-octadecanoyl-sn-glycerol 3-phosphate in the cytosol. acyl-CoA:sn-glycerol-3-phosphate 1-O-acyltransferase (EC 2.3.1.15), encoded by plsB or (plsX and plsY).
Subsystem: superpathway of phospholipid biosynthesis I (bacteria)

- Sedoheptulose 1,7-bisphosphate ⇌ Glycerone-phosphate + D-Erythrose4-phosphate in the cytosol. Sedoheptulose 1,7-bisphosphate D-glyceraldehyde-3-phosphate-lyase (EC 4.1.2.-, 4.1.2.13), encoded by fbaA or fbaB.
- D-fructose-6-phosphate + Glyceraldehyde3-phosphate ⇌ D-Xylulose5-phosphate + D-Erythrose4-phosphate in the cytosol. D-Fructose 6-phosphate:D-glyceraldehyde-3-phosphate glycolaldehyde transferase (EC 2.2.1.1), encoded by tktB and tktA.
Subsystem: Carbon fixation in photosynthetic organisms

- ATP + NH3 + Undecaprenyl-diphospho-N-acetylmuramoyl-(N-acetylglucosamine)-L-alanyl-D-glutamyl-L-lysyl-D-alanyl-D-alanine → ADP + Phosphate + H+ + Undecaprenyl-diphospho-N-acetylmuramoyl-(N-acetylglucosamine)-L-alanyl-D-glutaminyl-L-lysyl-D-alanyl-D-alanine in the cytosol. Undecaprenyl-diphospho-N-acetylmuramoyl-(N-acetylglucosamine)- (EC 6.3.1.2), encoded by glnA.
Subsystem: Peptidoglycan Metabolism

- H2O + Benzamide → NH3 + Benzoate in the cytosol. Acylamide aminohydrolase (EC 3.5.1.4), encoded by yafV.
- H2O + 4-Nitrophenyl phosphate → Phosphate + PNP in the cytosol. 4-Nitrophenyl phosphate phosphohydrolase (EC 3.1.3.1, 3.1.3.2, 3.1.3.41), encoded by phoA.
Subsystem: Aminobenzoate degradation

- H+ [extracellular space] + Uridine [extracellular space] ⇌ H+ [cytosol] + Uridine [cytosol]. Uridine permease, encoded by nupG.
Subsystem: Transport, periplasmatic

- ATP + Lipoate ⇌ PPi + Lipoyl-AMP in the cytosol. ATP:lipoate adenylyltransferase (EC 2.7.7.63), encoded by ytjB and lplA.
Subsystem: Lipoic acid metabolism

- 2 H+ + 2 O2- → O2 + H2O2 in the cytosol. Superoxide:superoxide oxidoreductase (EC 1.15.1.1), encoded by sodA or sodB or sodC.
Subsystem: superoxide radicals degradation

- L-Malate + Ubiquinone-8 → Oxaloacetate + Ubiquinol-8 in the cytosol. FAD-dependent malate dehydrogenase (EC 1.1.5.4, 1.1.99.16), encoded by mqo.
Subsystem: TCA cycle VII (acetate-producers)

- H2O + Glucose-1-phosphate → Phosphate + D-Glucose in the cytosol. D-Glucose-1-phosphate phosphohydrolase (EC 3.1.3.10), encoded by agp.
Subsystem: glucose and glucose-1-phosphate degradation

- 2-Oxoglutarate + dTDP-4-amino-4,6-dideoxy-D-glucose ⇌ L-Glutamate + dTDP-4-oxo-6-deoxy-D-glucose in the cytosol. dTDP-4-amino-4,6-dideoxy-D-glucose:2-oxoglutarate aminotransferase (EC 2.6.1.33), encoded by wecE.
Subsystem: Polyketide sugar unit biosynthesis

- H2O + O2 + Tyramine → NH3 + H2O2 + 4-Hydroxyphenylacetaldehyde in the cytosol. Tyramine:oxygen oxidoreductase(deaminating)(flavin-containing) (EC 1.4.3.21, 1.4.3.4, 1.4.3.6), encoded by tynA.
Subsystem: Tyrosine metabolism

- NADH [cytosol] + 4.5 H+ [cytosol] + Ubiquinone-8 [cytosol] ⇌ NAD [cytosol] + 3.5 H+ [extracellular space] + Ubiquinol-8 [cytosol]. NADH dehydrogenase (ubiquinone-8 & 3.5 protons) (EC 1.6.5.3), encoded by nuoG and nuoL and nuoA and nuoE and nuoB and nuoH and nuoI and nuoN and nuoK and nuoC and nuoJ and nuoM and nuoF.
Subsystem: Oxidoreduction of electron transfer metabolites

- Isopentenyldiphosphate + Farnesyldiphosphate → PPi + H+ + trans,trans,cis-Geranylgeranyl diphosphate in the cytosol. Farnesyl diphosphate:Isopentenyl diphosphate farnesyl cistransferase (EC 2.5.1.-), encoded by ispU.
Subsystem: rubber biosynthesis

- H2O + L-Tryptophan → NH3 + Pyruvate + indol in the cytosol. L-tryptophan indole-lyase (deaminating; pyruvate-forming) (EC 4.1.99.1), encoded by tnaA.
- H2O + Indole-3-acetamide → NH3 + Indoleacetate in the cytosol. Indole-3-acetamide amidohydrolase (EC 3.5.1.4), encoded by yafV.
Subsystem: Tryptophan metabolism

- H2O + FAD + H+ + D-Alanine ⇌ NH3 + Pyruvate + FADH2 in the cytosol. D-Amino acid dehydrogenase (EC 1.4.99.1), encoded by dadA.
Subsystem: Alanine and Aspartate Metabolism

- Phosphoenolpyruvate + Glycerone ⇌ Pyruvate + Glycerone-phosphate in the cytosol. Phosphoenolpyruvate:glycerone phosphotransferase (EC 2.7.1.121), encoded by dhaM or dhaM or dhaM or dhaL or dhaM or dhaK.
Subsystem: glycerol degradation V

- NAD + 6-Phospho-D-gluconate ⇌ NADH + CO2 + D-Ribulose5-phosphate in the cytosol. rxn11040 (EC 1.1.1.343, 1.1.1.44), encoded by gnd.
Subsystem: heterolactic fermentation

- ADP [cytosol] + Phosphate [cytosol] + 4 H+ [extracellular space] ⇌ H2O [cytosol] + ATP [cytosol] + 3 H+ [cytosol]. F(1)-ATPase (EC 3.6.3.14, 7.1.2.2), encoded by atpD and atpH and atpC and atpA and atpG and atpI.
Subsystem: ATP biosynthesis

- H2O + Salicin-6P → D-glucose-6-phosphate + Saligenin in the cytosol. 6-phospho-beta-glucosidase, encoded by bglA and bglB.
- H+ + Tartrate → CO2 + Glycerate in the cytosol. (R,R)-tartrate carboxy-lyase (D-glycerate-forming) (EC 4.1.1.73), encoded by dmlA.
Subsystem: Carbohydrates and related molecules

- S-Adenosyl-L-methionine + UroporphyrinogenIII ⇌ S-Adenosyl-homocysteine + H+ + Precorrin 1 in the cytosol. S-adenosyl-L-methionine:uroporphyrinogen-III C-methyltransferase (EC 2.1.1.107), encoded by cysG.
- S-Adenosyl-L-methionine + Precorrin 1 ⇌ S-Adenosyl-homocysteine + Precorrin 2 in the cytosol. S-adenosyl-L-methionine:precorrin-1 C-methyltransferase (EC 2.1.1.107), encoded by cysG.
Subsystem: adenosylcobalamin biosynthesis II (aerobic)

- L-Alanine ⇌ D-Alanine in the cytosol. alanine racemase (EC 5.1.1.1), encoded by alr and dadX.
- ATP + 2 D-Alanine → ADP + Phosphate + H+ + Ala-Ala in the cytosol. D-AlanineD-Alanine ligase (ADP-forming) (EC 6.3.2.4), no gene assigned.
Subsystem: D-Alanine metabolism

- D-Lactate + Ubiquinone-8 → Pyruvate + Ubiquinol-8 in the cytosol. D-lactate dehydrogenase (EC 1.1.-.-, 1.1.2.4, 1.1.5.-), encoded by dld and ldhA.
Subsystem: superpathway of methylglyoxal degradation

- NADH + H+ + Ubiquinone-8 → NAD + Ubiquinol-8 in the cytosol. dihydronicotinamide adenine dinucleotide-coenzyme Q reductase (EC 1.6.5.2, 1.6.5.3, 1.6.5.9), encoded by ndh.
- Succinate + Ubiquinone-8 ⇌ Fumarate + Ubiquinol-8 in the cytosol. fumarate reductase complex (i.e. FRD, involved in anaerobic respiration, repressed in aerobic respiration) (EC 1.3.5.1, 1.3.99.1), encoded by (frdA and sdhA) or (frdC and frdD and sdhD and sdhC) or (frdA and frdB and sdhA and sdhB).
Subsystem: aerobic respiration I (cytochrome c)

- Isopentenyldiphosphate + Geranylgeranyl diphosphate → PPi + H+ + pendp in the cytosol. geranylgeranyl-diphosphate:isopentenyl-diphosphate transtransferase (EC 2.5.1.81), encoded by ispB.
Subsystem: ophiobolin F biosynthesis

- NAD + (R)-3-Hydroxybutanoate ⇌ NADH + H+ + Acetoacetate in the cytosol. (R)-3-Hydroxybutanoate:NAD+ oxidoreductase (EC 1.1.1.30), encoded by ygbJ.
Subsystem: Synthesis and degradation of ketone bodies

- UDP-N-acetylglucosamine + Undecaprenylphosphate ⇌ UMP + Undecaprenyl diphospho N-acetyl-glucosamine in the cytosol. UDP-N-acetyl-D-glucosamine:undecaprenyl-phosphate N-acetyl-D-glucosamine phosphotransferase (EC 2.7.8.33), encoded by wecA.
Subsystem: enterobacterial common antigen biosynthesis

- Carnitinyl-CoA ⇌ H2O + crotonobetainyl-CoA in the cytosol. Carnityl-CoA dehydratse (EC 4.2.1.-, 4.2.1.149), encoded by caiD.
- Carnitine [extracellular space] + gamma-butyrobetaine [cytosol] ⇌ Carnitine [cytosol] + gamma-butyrobetaine [extracellular space]. Carnitine/butyrobetaine antiporter, encoded by caiT.
Subsystem: L-carnitine degradation I

- Isopentenyldiphosphate + pendp → PPi + H+ + all-trans-Hexaprenyl diphosphate in the cytosol. PPTT (EC 2.5.1.-, 2.5.1.33), encoded by ispB.
Subsystem: Quinone Biosynthesis

- H2O + ATP + Selenide ⇌ Phosphate + AMP + 2 H+ + Selenophosphate in the cytosol. ATP:selenide, water phosphotransferase (EC 2.7.9.3), encoded by selD.
Subsystem: Selenocompound metabolism

- Homocysteine + S-Methyl-L-methionine ⇌ 2 L-Methionine + H+ in the cytosol. S-methylmethionine homocysteine transmethylase (EC 2.1.1.10), encoded by mmuM.
Subsystem: L-methionine salvage from L-homocysteine

- H2O + Pyruvate + Ubiquinone-8 → CO2 + Acetate + Ubiquinol-8 in the cytosol. pyruvic (cytochrome b1) dehydrogenase (EC 1.2.2.2, 1.2.5.1), encoded by poxB.
Subsystem: pyruvate to cytochrome bo oxidase electron transfer

- ATP + CoA + ocdca → PPi + AMP + H+ + strcoa in the cytosol. acyl-coenzyme A ligase (EC 6.2.1.3), encoded by fadD.
- ATP + CoA + Myristic acid → PPi + AMP + H+ + Myristoyl-CoA in the cytosol. acyl-coenzyme A ligase (EC 6.2.1.3), encoded by fadD.
Subsystem: long-chain fatty acid activation

- Succinate + H+ + Cystathionine ⇌ L-Cysteine + O-Succinyl-L-homoserine in the cytosol. O-Succinyl-L-homoserine succinate-lyase (adding cysteine) (EC 2.5.1.48), encoded by metB.
Subsystem: Methionine and cysteine metabolism

- NAD + 3-Hydroxyisobutyrate ⇌ NADH + H+ + 3-Oxo-2-methylpropanoate in the cytosol. 3-Hydroxy-2-methylpropanoate:NAD+ oxidoreductase (EC 1.1.1.31), encoded by fadB and fadJ.
- NAD + 2-Isopropylmalate → NADH + CO2 + 4MOP in the cytosol. 3-isopropylmalate dehydrogenase, no gene assigned.
Subsystem: Valine, leucine, and isoleucine metabolism

- Fumarate + FADH2 → FAD + Succinate + H+ in the cytosol. Succinate:(acceptor) oxidoreductase (EC 1.3.99.1), encoded by sdhC or sdhD or (frdA and sdhA and frdB and sdhB) or frdD or frdC.
Subsystem: Carbon fixation pathways in prokaryotes

- NAD + CoA + 2-Oxoglutarate ⇌ NADH + CO2 + Succinyl-CoA in the cytosol. 2-Oxoglutarate dehydrogenase complex (EC 1.2.1.M9, 1.2.4.2, 1.8.1.4), encoded by sucA or sucB.
Subsystem: superpathway of cytosolic glycolysis (plants), pyruvate dehydrogenase and TCA cycle

- H+ [extracellular space] + K+ [cytosol] ⇌ H+ [cytosol] + K+ [extracellular space]. potassium transport out via proton antiport (EC 2.A.37.-.-), encoded by trkG or trkH or trkA.
Subsystem: Channel-type facilitator

- H2O + Acrylamide → NH3 + Acrylate in the cytosol. AMID5 (EC 3.5.1.4), encoded by yafV.
Subsystem: Styrene degradation

- UDP-glucose + D-glucose-6-phosphate ⇌ UDP + Trehalose 6-phosphate in the cytosol. UDPglucose:D-glucose-6-phosphate 1-alpha-D-glucosyltransferase (EC 2.4.1.15), encoded by otsA.
Subsystem: trehalose biosynthesis I

- AMP + Triphosphate ⇌ ADP + PPi in the cytosol. adenylate kinase (Inorganic triphosphate), encoded by adk.
Subsystem: Nucleotide Metabolism

- Arsenite [cytosol] ⇌ Arsenite [extracellular space]. arsenite transporter via uniport, encoded by arsB.
Subsystem: arsenic detoxification (mammals)

- S-Dihydroorotate + Ubiquinone-8 → Orotate + Ubiquinol-8 in the cytosol. (S)-dihydroorotate:quinone oxidoreductase (EC 1.3.3.1, 1.3.5.2), encoded by pyrD.
Subsystem: superpathway of histidine, purine, and pyrimidine biosynthesis

- NADP + H+ + Reducedferredoxin ⇌ NADPH + Oxidizedferredoxin in the cytosol. Ferredoxin:NADP+ oxidoreductase (EC 1.18.1.2), encoded by fpr.
Subsystem: Respiration

- ATP + Sedoheptulose7-phosphate ⇌ ADP + H+ + Sedoheptulose 1,7-bisphosphate in the cytosol. ATP:Sedoheptulose 7-phosphate 1-phosphotransferase (EC 2.7.1.11), encoded by pfkA.
Subsystem: sedoheptulose bisphosphate bypass

- S-Adenosyl-L-methionine + trans-Aconitate ⇌ S-Adenosyl-homocysteine + (E)-3-(Methoxycarbonyl)pent-2-enedioate in the cytosol. S-adenosyl-L-methionine:(E)-prop-1-ene-1,2,3-tricarboxylate 2'-O-methyltransferase (EC 2.1.1.144), encoded by tam.
Subsystem: Alternate Carbon

- ATP + Formate + GAR → ADP + Phosphate + H+ + N-Formyl-GAR in the cytosol. glycinamide ribonucleotide transformylase (EC 2.1.2.-), encoded by purT.
Subsystem: superpathway of purine nucleotides de novo biosynthesis II

- NADP + D-glucose-6-phosphate ⇌ NADPH + H+ + 6-phospho-D-glucono-1-5-lactone in the cytosol. D-glucose-6-phosphate:NADP+ 1-oxidoreductase (EC 1.1.1.363, 1.1.1.49), encoded by zwf.
Subsystem: pentose phosphate pathway (oxidative branch) I

- ATP + CoA + Propionate ⇌ PPi + AMP + H+ + Propionyl-CoA in the cytosol. Propanoate:CoA ligase (AMP-forming) (EC 6.2.1.1, 6.2.1.17), encoded by prpE.
Subsystem: beta-alanine biosynthesis II

- ATP + CoA + octadecenoate → PPi + AMP + Octadecenoyl-CoA in the cytosol. fatty-acid--CoA ligase (octadecenoate), encoded by fadD.
Subsystem: Fatty acid activation

- 12 NADPH + Acetyl-CoA + 17 H+ + 6 Malonyl-CoA → 5 H2O + 12 NADP + 7 CoA + 6 CO2 + Myristic acid in the cytosol. b-ketoacyl synthetase (n-C14:0), no gene assigned.
Subsystem: Lipids

- NAD + CoA + 4MOP → NADH + CO2 + Isovaleryl-CoA in the cytosol. 4-methyl-2-oxopentanoate:NAD+ oxidoreductase (CoA-mehtylpropanoylating) (EC 1.2.1.25), no gene assigned.
Subsystem: L-leucine degradation I

- Pyruvate + L-Aspartate4-semialdehyde → 2 H2O + H+ + Dihydrodipicolinate in the cytosol. L-Aspartate-4-semialdehyde hydro-lyase (adding pyruvate and cyclizing) (EC 4.2.1.52), no gene assigned.
Subsystem: L-lysine biosynthesis I

- 15 NADPH + Acetyl-CoA + 22 H+ + 8 Malonyl-CoA → 7 H2O + 15 NADP + 9 CoA + 8 CO2 + octadecenoate in the cytosol. b-ketoacyl synthetase (n-C18:1), no gene assigned.
Subsystem: Fatty acid synthesis